One subsystem of iCN718 strain model 470.1294, a genome-scale metabolic model of Acinetobacter baumannii strain 470.1294: 18 reactions and 16 genes.

reaction | equation | compartment | EC | gene rule | PMID
L-aspartate oxidase | L-Aspartate + Fumarate -> H+ + Iminoaspartate + Succinate | cytosol | 1.5.99 | ABAYE0935 | -
Quinolinate synthase | Dihydroxyacetone phosphate + Iminoaspartate -> 2 H2O + Phosphate + Quinolinate | cytosol | 2.5.1.72 | ABAYE3104 | -
Nicotinate-nucleotide diphosphorylase (carboxylating) | 2 H+ + 5-Phospho-alpha-D-ribose 1-diphosphate + Quinolinate -> CO2 + Nicotinate D-ribonucleotide + Diphosphate | cytosol | 2.4.2.19 | ABAYE3823 | -
5'-nucleotidase | H2O + Nicotinate D-ribonucleotide -> Nicotinate D-ribonucleoside + Phosphate | cytosol | 3.1.3.-, 3.1.3.5 | ABAYE1047 or ABAYE1886 | -
NAPRTase (rev) | Nicotinate D-ribonucleotide + Diphosphate -> H+ + Nicotinate + 5-Phospho-alpha-D-ribose 1-diphosphate | cytosol | 2.4.2.11 | ABAYE0102 | -
Nicotinate-nucleotide adenylyltransferase | ATP C10H12N5O13P3 + H+ + Nicotinate D-ribonucleotide -> Deamino-NAD+ + Diphosphate | cytosol | 2.7.7.1, 2.7.7.18 | ABAYE0916 or ABAYE0916 | -
Nicotinate-mononucleotide adenylyltransferase | ATP C10H12N5O13P3 + Deamino-NAD+ + L-Glutamine + H2O -> AMP C10H12N5O7P + L-Glutamate + H+ + Nicotinamide adenine dinucleotide + Diphosphate | cytosol | 6.3.5.1 | ABAYE2955 | -
Deamino-NAD+ nucleotidohydrolase | Deamino-NAD+ + H2O <-> AMP C10H12N5O7P + 2 H+ + Nicotinate D-ribonucleotide | cytosol | 3.6.1.22, 3.6.1.9 | ABAYE2666 | -
L-aspartate oxidase | L-Aspartate + Nicotinamide adenine dinucleotide <-> 2 H+ + Iminoaspartate + Nicotinamide adenine dinucleotide - reduced | cytosol | 1.4.1.21 | ABAYE2838 | -
L-aspartate oxidase | L-Aspartate + Nicotinamide adenine dinucleotide phosphate <-> 2 H+ + Iminoaspartate + Nicotinamide adenine dinucleotide phosphate - reduced | cytosol | 1.4.1.21 | ABAYE2838 | -
L-aspartate oxidase | L-Aspartate + O2 -> Hydrogen peroxide + H+ + Iminoaspartate | cytosol | 1.4.3.16 | ABAYE0935 | -
Nicotinamidase | H2O + Nicotinamide -> Nicotinate + Ammonium | cytosol | 3.5.1.19 | ABAYE0059 | -
NAD kinase | ATP C10H12N5O13P3 + Nicotinamide adenine dinucleotide -> ADP C10H12N5O10P2 + H+ + Nicotinamide adenine dinucleotide phosphate | cytosol | 2.7.1.23 | ABAYE1199 | -
NAD(P) transhydrogenase | 2 H+ [extracellular space] + Nicotinamide adenine dinucleotide - reduced [cytosol] + Nicotinamide adenine dinucleotide phosphate [cytosol] -> 2 H+ [cytosol] + Nicotinamide adenine dinucleotide [cytosol] + Nicotinamide adenine dinucleotide phosphate - reduced [cytosol] | several | 1.6.1.1 | ABAYE1147 | -
NAD diphosphatase | H2O + Nicotinamide adenine dinucleotide -> AMP C10H12N5O7P + 2 H+ + NMN C11H14N2O8P | cytosol | 3.6.1.22, 3.6.1.9 | ABAYE2666 | -
Nicotinamide ribonucleotide phosphohydrolase | H2O + NMN C11H14N2O8P -> Phosphate + N Ribosylnicotinamide C11H15N2O5 | cytosol | 3.1.3.-, 3.1.3.5 | ABAYE1047 or ABAYE1886 | -
Nicotinamide-nucleotide adenylyltransferase | ATP C10H12N5O13P3 + H+ + NMN C11H14N2O8P -> Nicotinamide adenine dinucleotide + Diphosphate | cytosol | 2.7.7.1, 2.7.7.18 | ABAYE0916 or ABAYE0916 | -
THD1 | Nicotinamide adenine dinucleotide - reduced + Nicotinamide adenine dinucleotide phosphate -> H+ + Nicotinamide adenine dinucleotide + Nicotinamide adenine dinucleotide phosphate - reduced | cytosol | - | ABAYE3191 and ABAYE3192 and ABAYE3193 | - Closed in the default model.

Genes: ABAYE0935, ABAYE3104, ABAYE3823, ABAYE1047, ABAYE1886, ABAYE0102, ABAYE0916, ABAYE2955, ABAYE0059, ABAYE1199, ABAYE1147, ABAYE2838, ABAYE2666, ABAYE3191, ABAYE3192, ABAYE3193

Subsystem: Nicotinate and nicotinamide metabolism